One subsystem of 55507.0 (lanl/friendlyNets), a genome-scale metabolic model of Schwartzia succinivorans: 6 reactions and 6 genes.
The model file names no subsystems; reactions are grouped by the subsystem or pathway that their identifiers have in BiGG, VMH, KEGG or MetaCyc, so a group may be only a fragment of its pathway.

1. myo-Inositol:NAD+ 2-oxidoreductase, EC 1.1.1.18
   L-Inositol + NAD ⇌ 2-Inosose + NADH + H+  (cytosol)
   Genes: MBE6094945.1

2. dTTP:alpha-D-glucose-1-phosphate thymidylyltransferase, EC 2.7.7.24
   Glucose-1-phosphate + TTP → PPi + dTDPglucose  (cytosol)
   Genes: MBE6096063.1

3. dTDPglucose 4,6-hydro-lyase, EC 4.2.1.46
   dTDPglucose → H2O + dTDP-4-oxo-6-deoxy-D-glucose  (cytosol)
   Genes: MBE6096065.1

4. dTDP-4-dehydro-6-deoxy-D-glucose 3,5-epimerase, EC 5.1.3.13
   dTDP-4-oxo-6-deoxy-D-glucose ⇌ dTDP-4-oxo-L-rhamnose  (cytosol)
   Genes: MBE6096064.1

5. dTDP-6-deoxy-L-mannose:NADP+ 4-oxidoreductase, EC 1.1.1.133
   dTDP-rhamnose + NADP ⇌ NADPH + H+ + dTDP-4-oxo-L-rhamnose  (cytosol)
   Genes: MBE6094062.1

6. ATP:D-glucose 6-phosphotransferase, EC 2.7.1.1, 2.7.1.2
   ATP + D-Glucose → ADP + H+ + D-glucose-6-phosphate  (cytosol)
   Genes: MBE6095499.1

Subsystem: Streptomycin biosynthesis